CoA synthesis in Leuconostoc mesenteroides
Subsystem of Leuconostoc_mesenteroides_subsp_cremoris_ATCC_19254 (opencobra/cobratoolbox), a genome-scale metabolic model of Leuconostoc mesenteroides. It holds 8 reactions and 8 genes.

1. acyl-carrier protein synthase, EC 2.7.8.7
   CoA + apoprotein → H+ + acyl carrier protein + adenosine 3',5'-bismonophosphate(4-)  (cytosol)
   Genes: 586220.3.peg.1400

2. 2 dehydropantoate 2 reductase
   H+ + NADPH + 2-Dehydropantoate ⇌ NADP+ + (R)-Pantoate  (cytosol)
   Genes: 586220.3.peg.1079 or 586220.3.peg.1479 or 586220.3.peg.297

3. pantothenate kinase, EC 2.7.1.33
   ATP + (R)-Pantothenate → H+ + ADP + D-4'-Phosphopantothenate  (cytosol)
   Genes: 586220.3.peg.1229

4. phosphopantothenate-cysteine ligase, EC 6.3.2, 6.3.2.5
   ATP + L-cysteine + D-4'-Phosphopantothenate → H+ + AMP + Diphosphate + N-((R)-4-Phosphopantothenoyl)-L-cysteine  (cytosol)
   Genes: 586220.3.peg.560

5. phosphopantothenoylcysteine decarboxylase, EC 4.1.1.36
   H+ + N-((R)-4-Phosphopantothenoyl)-L-cysteine → CO2 + Pantetheine 4'-phosphate  (cytosol)
   Genes: 586220.3.peg.560

6. Phosphopantetheine adenylyltransferase (EC 2.7.7.3)
   H+ + ATP + Pantetheine 4'-phosphate → Diphosphate + Dephospho-CoA  (cytosol)
   Genes: 586220.3.peg.435

7. dephospho-CoA kinase, EC 2.7.1.24
   ATP + Dephospho-CoA → H+ + CoA + ADP  (cytosol)
   Genes: 586220.3.peg.676

8. (R)-4-Phosphopantothenate:L-cysteine ligase EC:6.3.2.5
   CTP + L-cysteine + D-4'-Phosphopantothenate → H+ + Diphosphate + CMP + N-((R)-4-Phosphopantothenoyl)-L-cysteine  (cytosol)
   Genes: 586220.3.peg.560

Genes: 586220.3.peg.1400, 586220.3.peg.676, 586220.3.peg.1079, 586220.3.peg.1479, 586220.3.peg.297, 586220.3.peg.1229, 586220.3.peg.560, 586220.3.peg.435